A KEGG organism pathway
Organism: Escherichia coli O78:H11:K80 H10407 (ETEC) (Prokaryotes > Bacteria > Enterobacteria > Escherichia)
The steps and any description are KEGG's general ones. This genome's genes are matched to them by orthology.

Reaction sequence 1
Step 1: Pyruvate => (S)-2-Acetolactate. (S)-2-Acetolactate + CO2 <=> 2 Pyruvate (R00226, EC 2.2.1.6). Catalysed by acetolactate synthase I/II/III large subunit: ETEC_0076, ETEC_3965, ETEC_4051; acetolactate synthase I/III small subunit: ETEC_0077, ETEC_3964; acetolactate synthase II small subunit: ETEC_4052.
Step 2: (S)-2-Acetolactate <=> 3-Hydroxy-3-methyl-2-oxobutanoic acid (R05071, EC 1.1.1.86). Catalysed by ketol-acid reductoisomerase: ETEC_4057.
Step 3: 3-Hydroxy-3-methyl-2-oxobutanoic acid => (R)-2,3-Dihydroxy-3-methylbutanoate. (R)-2,3-Dihydroxy-3-methylbutanoate + NADP+ <=> 3-Hydroxy-3-methyl-2-oxobutanoic acid + NADPH + H+ (R04440, EC 1.1.1.86). Catalysed by ketol-acid reductoisomerase: ETEC_4057.
  Alternative to steps 2-3: (S)-2-Acetolactate => (R)-2,3-Dihydroxy-3-methylbutanoate. (R)-2,3-Dihydroxy-3-methylbutanoate + NADP+ <=> (S)-2-Acetolactate + NADPH + H+ (R04439, EC 1.1.1.86). Catalysed by ketol-acid reductoisomerase: ETEC_4057.
Step 4: (R)-2,3-Dihydroxy-3-methylbutanoate => 3-Methyl-2-oxobutanoic acid. (R)-2,3-Dihydroxy-3-methylbutanoate <=> 3-Methyl-2-oxobutanoic acid + H2O (R04441, EC 4.2.1.9). Catalysed by dihydroxy-acid dehydratase: ETEC_4054.
Step 5: 3-Methyl-2-oxobutanoic acid <=> L-Valine. L-Valine + 2-Oxoglutarate <=> 3-Methyl-2-oxobutanoic acid + L-Glutamate (R01214, EC 2.6.1.42). Catalysed by branched-chain amino acid aminotransferase: ETEC_4053.
Step 6: New starting compound: 2-Oxobutanoate => (S)-2-Aceto-2-hydroxybutanoate. Pyruvate + 2-Oxobutanoate <=> (S)-2-Aceto-2-hydroxybutanoate + CO2 (R08648, EC 2.2.1.6). Catalysed by acetolactate synthase I/II/III large subunit: ETEC_0076, ETEC_3965, ETEC_4051; acetolactate synthase I/III small subunit: ETEC_0077, ETEC_3964; acetolactate synthase II small subunit: ETEC_4052.
Step 7: (S)-2-Aceto-2-hydroxybutanoate <=> (R)-3-Hydroxy-3-methyl-2-oxopentanoate (R05069, EC 1.1.1.86). Catalysed by ketol-acid reductoisomerase: ETEC_4057.
Step 8: (R)-3-Hydroxy-3-methyl-2-oxopentanoate => (R)-2,3-Dihydroxy-3-methylpentanoate. (R)-2,3-Dihydroxy-3-methylpentanoate + NADP+ <=> (R)-3-Hydroxy-3-methyl-2-oxopentanoate + NADPH + H+ (R05068, EC 1.1.1.86). Catalysed by ketol-acid reductoisomerase: ETEC_4057.
Step 9: (R)-2,3-Dihydroxy-3-methylpentanoate => (S)-3-Methyl-2-oxopentanoic acid. (R)-2,3-Dihydroxy-3-methylpentanoate <=> (S)-3-Methyl-2-oxopentanoic acid + H2O (R05070, EC 4.2.1.9). Catalysed by dihydroxy-acid dehydratase: ETEC_4054.
Step 10: (S)-3-Methyl-2-oxopentanoic acid <=> L-Isoleucine. L-Isoleucine + 2-Oxoglutarate <=> (S)-3-Methyl-2-oxopentanoic acid + L-Glutamate (R02199, EC 2.6.1.42). Catalysed by branched-chain amino acid aminotransferase: ETEC_4053.

Reaction sequence 2
Step 1: L-Aspartate => 4-Phospho-L-aspartate. ATP + L-Aspartate <=> ADP + 4-Phospho-L-aspartate (R00480, EC 2.7.2.4). Catalysed by aspartate kinase: ETEC_4279; bifunctional aspartokinase / homoserine dehydrogenase 1: ETEC_0002; bifunctional aspartokinase / homoserine dehydrogenase 2: ETEC_4209.
Step 2: 4-Phospho-L-aspartate => L-Aspartate 4-semialdehyde. L-Aspartate 4-semialdehyde + Orthophosphate + NADP+ <=> 4-Phospho-L-aspartate + NADPH + H+ (R02291, EC 1.2.1.11). Catalysed by aspartate-semialdehyde dehydrogenase: ETEC_3682.
Step 3: L-Aspartate 4-semialdehyde => (2S,4S)-4-Hydroxy-2,3,4,5-tetrahydrodipicolinate. L-Aspartate 4-semialdehyde + Pyruvate <=> (2S,4S)-4-Hydroxy-2,3,4,5-tetrahydrodipicolinate + H2O (R10147, EC 4.3.3.7). Catalysed by 4-hydroxy-tetrahydrodipicolinate synthase: ETEC_2583.
Step 4: (2S,4S)-4-Hydroxy-2,3,4,5-tetrahydrodipicolinate => 2,3,4,5-Tetrahydrodipicolinate. 2,3,4,5-Tetrahydrodipicolinate + NAD+ + H2O <=> (2S,4S)-4-Hydroxy-2,3,4,5-tetrahydrodipicolinate + NADH + H+ (R04198, EC 1.17.1.8). Catalysed by 4-hydroxy-tetrahydrodipicolinate reductase: ETEC_0031. Alternatively: 2,3,4,5-Tetrahydrodipicolinate + NADP+ + H2O <=> (2S,4S)-4-Hydroxy-2,3,4,5-tetrahydrodipicolinate + NADPH + H+ (R04199, EC 1.17.1.8). Catalysed by 4-hydroxy-tetrahydrodipicolinate reductase: ETEC_0031.
Step 5: 2,3,4,5-Tetrahydrodipicolinate => N-Succinyl-2-L-amino-6-oxoheptanedioate. Succinyl-CoA + 2,3,4,5-Tetrahydrodipicolinate + H2O <=> CoA + N-Succinyl-2-L-amino-6-oxoheptanedioate (R04365, EC 2.3.1.117). Catalysed by 2,3,4,5-tetrahydropyridine-2,6-dicarboxylate N-succinyltransferase: ETEC_0161.
Step 6: N-Succinyl-2-L-amino-6-oxoheptanedioate => N-Succinyl-LL-2,6-diaminoheptanedioate. N-Succinyl-LL-2,6-diaminoheptanedioate + 2-Oxoglutarate <=> N-Succinyl-2-L-amino-6-oxoheptanedioate + L-Glutamate (R04475, EC 2.6.1.17). Catalysed by acetylornithine/N-succinyldiaminopimelate aminotransferase: ETEC_3610.
Step 7: N-Succinyl-LL-2,6-diaminoheptanedioate => LL-2,6-Diaminoheptanedioate. N-Succinyl-LL-2,6-diaminoheptanedioate + H2O <=> Succinate + LL-2,6-Diaminoheptanedioate (R02734, EC 3.5.1.18). Catalysed by succinyl-diaminopimelate desuccinylase: ETEC_2576.
Step 8: LL-2,6-Diaminoheptanedioate <=> meso-2,6-Diaminoheptanedioate (R02735, EC 5.1.1.7). Catalysed by diaminopimelate epimerase: ETEC_4088.
Step 9: meso-2,6-Diaminoheptanedioate => L-Lysine. meso-2,6-Diaminoheptanedioate <=> L-Lysine + CO2 (R00451, EC 4.1.1.20). Catalysed by diaminopimelate decarboxylase: ETEC_3025.

Reaction sequence 3 (genes listed for only part of it)
Step 1: L-Aspartate => 4-Phospho-L-aspartate. Reaction R00480 (ETEC_4279, ETEC_0002, ETEC_4209), as in step 1 of reaction sequence 2.
Step 2: 4-Phospho-L-aspartate => L-Aspartate 4-semialdehyde. Reaction R02291 (ETEC_3682), as in step 2 of reaction sequence 2.
Step 3: L-Aspartate 4-semialdehyde => L-Homoserine. L-Homoserine + NAD+ <=> L-Aspartate 4-semialdehyde + NADH + H+ (R01773, EC 1.1.1.3). Catalysed by bifunctional aspartokinase / homoserine dehydrogenase 1: ETEC_0002; bifunctional aspartokinase / homoserine dehydrogenase 2: ETEC_4209. Alternatively: L-Homoserine + NADP+ <=> L-Aspartate 4-semialdehyde + NADPH + H+ (R01775, EC 1.1.1.3). Catalysed by bifunctional aspartokinase / homoserine dehydrogenase 1: ETEC_0002; bifunctional aspartokinase / homoserine dehydrogenase 2: ETEC_4209.
Step 4: L-Homoserine => O-Succinyl-L-homoserine. Succinyl-CoA + L-Homoserine <=> CoA + O-Succinyl-L-homoserine (R01777, EC 2.3.1.46). Catalysed by homoserine O-succinyltransferase/O-acetyltransferase: ETEC_4268.
Step 5: O-Succinyl-L-homoserine => L-Cystathionine. O-Succinyl-L-homoserine + L-Cysteine <=> L-Cystathionine + Succinate (R03260, EC 2.5.1.48). Catalysed by cystathionine gamma-synthase: ETEC_4208.
Step 6: From the product of step 3: L-Homoserine => O-Phospho-L-homoserine. ATP + L-Homoserine <=> ADP + O-Phospho-L-homoserine (R01771, EC 2.7.1.39). Catalysed by homoserine kinase: ETEC_0003.
Step 7: O-Phospho-L-homoserine => L-Cystathionine. Reaction R13363. No gene is listed for this step.
Step 8: L-Cystathionine => L-Homocysteine. L-Cystathionine + H2O <=> L-Homocysteine + Ammonia + Pyruvate (R01286, EC 4.4.1.13). Catalysed by cysteine-S-conjugate beta-lyase: ETEC_3280; cysteine-S-conjugate beta-lyase: ETEC_1656.
Step 9: L-Homocysteine => L-Methionine. 5-Methyltetrahydrofolate + L-Homocysteine <=> Tetrahydrofolate + L-Methionine (R00946, EC 2.1.1.13). Catalysed by 5-methyltetrahydrofolate--homocysteine methyltransferase: ETEC_4274. Alternatively: 5-Methyltetrahydropteroyltri-L-glutamate + L-Homocysteine <=> Tetrahydropteroyltri-L-glutamate + L-Methionine (R04405, EC 2.1.1.14). Catalysed by 5-methyltetrahydropteroyltriglutamate--homocysteine methyltransferase: ETEC_4106.

Reaction sequence 4
Step 1: 5-Phospho-alpha-D-ribose 1-diphosphate => 1-(5-Phospho-D-ribosyl)-ATP. 1-(5-Phospho-D-ribosyl)-ATP + Diphosphate <=> ATP + 5-Phospho-alpha-D-ribose 1-diphosphate (R01071, EC 2.4.2.17). Catalysed by ATP phosphoribosyltransferase: ETEC_2163.
Step 2: 1-(5-Phospho-D-ribosyl)-ATP => Phosphoribosyl-AMP. 1-(5-Phospho-D-ribosyl)-ATP + H2O <=> Phosphoribosyl-AMP + Diphosphate (R04035, EC 3.6.1.31). Catalysed by phosphoribosyl-AMP cyclohydrolase / phosphoribosyl-ATP pyrophosphohydrolase: ETEC_2170.
Step 3: Phosphoribosyl-AMP => 5-(5-Phospho-D-ribosylaminoformimino)-1-(5-phosphoribosyl)-imidazole-4-carboxamide. Phosphoribosyl-AMP + H2O <=> 5-(5-Phospho-D-ribosylaminoformimino)-1-(5-phosphoribosyl)-imidazole-4-carboxamide (R04037, EC 3.5.4.19). Catalysed by phosphoribosyl-AMP cyclohydrolase / phosphoribosyl-ATP pyrophosphohydrolase: ETEC_2170.
Step 4: 5-(5-Phospho-D-ribosylaminoformimino)-1-(5-phosphoribosyl)-imidazole-4-carboxamide <=> N-(5'-Phospho-D-1'-ribulosylformimino)-5-amino-1-(5''-phospho-D-ribosyl)-4-imidazolecarboxamide (R04640, EC 5.3.1.16). Catalysed by phosphoribosylformimino-5-aminoimidazole carboxamide ribotide isomerase: ETEC_2168.
Step 5: N-(5'-Phospho-D-1'-ribulosylformimino)-5-amino-1-(5''-phospho-D-ribosyl)-4-imidazolecarboxamide => D-erythro-1-(Imidazol-4-yl)glycerol 3-phosphate. N-(5'-Phospho-D-1'-ribulosylformimino)-5-amino-1-(5''-phospho-D-ribosyl)-4-imidazolecarboxamide + L-Glutamine <=> D-erythro-1-(Imidazol-4-yl)glycerol 3-phosphate + 1-(5'-Phosphoribosyl)-5-amino-4-imidazolecarboxamide + L-Glutamate (R04558, EC 4.3.2.10). Catalysed by imidazole glycerol-phosphate synthase subunit HisF: ETEC_2169; imidazole glycerol-phosphate synthase subunit HisH: ETEC_2167.
Step 6: D-erythro-1-(Imidazol-4-yl)glycerol 3-phosphate => 3-(Imidazol-4-yl)-2-oxopropyl phosphate. D-erythro-1-(Imidazol-4-yl)glycerol 3-phosphate <=> 3-(Imidazol-4-yl)-2-oxopropyl phosphate + H2O (R03457, EC 4.2.1.19). Catalysed by imidazoleglycerol-phosphate dehydratase / histidinol-phosphatase: ETEC_2166.
Step 7: 3-(Imidazol-4-yl)-2-oxopropyl phosphate => L-Histidinol phosphate. L-Histidinol phosphate + 2-Oxoglutarate <=> 3-(Imidazol-4-yl)-2-oxopropyl phosphate + L-Glutamate (R03243, EC 2.6.1.9). Catalysed by histidinol-phosphate aminotransferase: ETEC_2165.
Step 8: L-Histidinol phosphate => L-Histidinol. L-Histidinol phosphate + H2O <=> L-Histidinol + Orthophosphate (R03013, EC 3.1.3.15). Catalysed by imidazoleglycerol-phosphate dehydratase / histidinol-phosphatase: ETEC_2166.
Step 9: L-Histidinol => L-Histidinal. L-Histidinol + NAD+ <=> L-Histidinal + NADH + H+ (R03012, EC 1.1.1.23). Catalysed by histidinol dehydrogenase: ETEC_2164.
Step 10: L-Histidinal => L-Histidine. L-Histidinal + H2O + NAD+ <=> L-Histidine + NADH + H+ (R01163, EC 1.1.1.23). Catalysed by histidinol dehydrogenase: ETEC_2164.

Reaction sequence 5
Step 1: Phosphoenolpyruvate + D-Erythrose 4-phosphate => 2-Dehydro-3-deoxy-D-arabino-heptonate 7-phosphate. Phosphoenolpyruvate + D-Erythrose 4-phosphate + H2O <=> 2-Dehydro-3-deoxy-D-arabino-heptonate 7-phosphate + Orthophosphate (R01826, EC 2.5.1.54). Catalysed by 3-deoxy-7-phosphoheptulonate synthase: ETEC_0758, ETEC_1737, ETEC_2808.
Step 2: 2-Dehydro-3-deoxy-D-arabino-heptonate 7-phosphate => 3-Dehydroquinate. 2-Dehydro-3-deoxy-D-arabino-heptonate 7-phosphate <=> 3-Dehydroquinate + Orthophosphate (R03083, EC 4.2.3.4). Catalysed by 3-dehydroquinate synthase: ETEC_3639.
Step 3: 3-Dehydroquinate => 3-Dehydroshikimate. 3-Dehydroquinate <=> 3-Dehydroshikimate + H2O (R03084, EC 4.2.1.10). Catalysed by 3-dehydroquinate dehydratase I: ETEC_1726.
Step 4: 3-Dehydroshikimate => Shikimate. Shikimate + NADP+ <=> 3-Dehydroshikimate + NADPH + H+ (R02413, EC 1.1.1.25). Catalysed by shikimate dehydrogenase: ETEC_3533.
Step 5: Shikimate => Shikimate 3-phosphate. ATP + Shikimate <=> ADP + Shikimate 3-phosphate (R02412, EC 2.7.1.71). Catalysed by shikimate kinase: ETEC_0441, ETEC_3640.
Step 6: Shikimate 3-phosphate => 5-O-(1-Carboxyvinyl)-3-phosphoshikimate. Phosphoenolpyruvate + Shikimate 3-phosphate <=> Orthophosphate + 5-O-(1-Carboxyvinyl)-3-phosphoshikimate (R03460, EC 2.5.1.19). Catalysed by 3-phosphoshikimate 1-carboxyvinyltransferase: ETEC_0976.
Step 7: 5-O-(1-Carboxyvinyl)-3-phosphoshikimate => Chorismate. 5-O-(1-Carboxyvinyl)-3-phosphoshikimate <=> Chorismate + Orthophosphate (R01714, EC 4.2.3.5). Catalysed by chorismate synthase: ETEC_2465.

Reaction sequence 6
Step 1: Chorismate => Anthranilate. Chorismate + Ammonia <=> Anthranilate + Pyruvate + H2O (R00985, EC 4.1.3.27). Catalysed by anthranilate synthase component I: ETEC_1366; anthranilate synthase/phosphoribosyltransferase: ETEC_1365. Alternatively: Chorismate + L-Glutamine <=> Anthranilate + Pyruvate + L-Glutamate (R00986, EC 4.1.3.27). Catalysed by anthranilate synthase component I: ETEC_1366; anthranilate synthase/phosphoribosyltransferase: ETEC_1365.
Step 2: Anthranilate => N-(5-Phospho-D-ribosyl)anthranilate. N-(5-Phospho-D-ribosyl)anthranilate + Diphosphate <=> Anthranilate + 5-Phospho-alpha-D-ribose 1-diphosphate (R01073, EC 2.4.2.18). Catalysed by anthranilate synthase/phosphoribosyltransferase: ETEC_1365.
Step 3: N-(5-Phospho-D-ribosyl)anthranilate <=> 1-(2-Carboxyphenylamino)-1-deoxy-D-ribulose 5-phosphate (R03509, EC 5.3.1.24). Catalysed by indole-3-glycerol phosphate synthase / phosphoribosylanthranilate isomerase: ETEC_1364.
Step 4: 1-(2-Carboxyphenylamino)-1-deoxy-D-ribulose 5-phosphate => Indoleglycerol phosphate. 1-(2-Carboxyphenylamino)-1-deoxy-D-ribulose 5-phosphate <=> Indoleglycerol phosphate + CO2 + H2O (R03508, EC 4.1.1.48). Catalysed by indole-3-glycerol phosphate synthase / phosphoribosylanthranilate isomerase: ETEC_1364.
Step 5: Indoleglycerol phosphate => L-Tryptophan. L-Serine + Indoleglycerol phosphate <=> L-Tryptophan + D-Glyceraldehyde 3-phosphate + H2O (R02722, EC 4.2.1.20). Catalysed by tryptophan synthase alpha chain: ETEC_1362; tryptophan synthase beta chain: ETEC_1363.

Reaction sequence 7
Step 1: Glycerone phosphate <=> D-Glyceraldehyde 3-phosphate. D-Glyceraldehyde 3-phosphate <=> Glycerone phosphate (R01015, EC 5.3.1.1). Catalysed by triosephosphate isomerase (TIM): ETEC_4188.
Step 2: D-Glyceraldehyde 3-phosphate <=> 3-Phospho-D-glyceroyl phosphate. D-Glyceraldehyde 3-phosphate + Orthophosphate + NAD+ <=> 3-Phospho-D-glyceroyl phosphate + NADH + H+ (R01061, EC 1.2.1.12). Catalysed by glyceraldehyde 3-phosphate dehydrogenase (phosphorylating): ETEC_1488, ETEC_1811.
Step 3: 3-Phospho-D-glyceroyl phosphate <=> 3-Phospho-D-glycerate. ATP + 3-Phospho-D-glycerate <=> ADP + 3-Phospho-D-glyceroyl phosphate (R01512, EC 2.7.2.3). Catalysed by phosphoglycerate kinase: ETEC_3118.
Step 4: 3-Phospho-D-glycerate <=> 2-Phospho-D-glycerate. 2-Phospho-D-glycerate <=> 3-Phospho-D-glycerate (R01518, EC 5.4.2.11, 5.4.2.12). Catalysed by 2,3-bisphosphoglycerate-dependent phosphoglycerate mutase: ETEC_0759; 2,3-bisphosphoglycerate-independent phosphoglycerate mutase: ETEC_3855; 2,3-bisphosphoglycerate-dependent phosphoglycerate mutase: ETEC_4750.
Step 5: 2-Phospho-D-glycerate <=> Phosphoenolpyruvate. 2-Phospho-D-glycerate <=> Phosphoenolpyruvate + H2O (R00658, EC 4.2.1.11). Catalysed by enolase 1/2/3: ETEC_2971.
Step 6: Phosphoenolpyruvate => Pyruvate. ATP + Pyruvate <=> ADP + Phosphoenolpyruvate (R00200, EC 2.7.1.40). Catalysed by pyruvate kinase: ETEC_1709, ETEC_1887.

Reaction sequence 8
Step 1: L-Glutamate => N-Acetyl-L-glutamate. Acetyl-CoA + L-Glutamate <=> CoA + N-Acetyl-L-glutamate (R00259, EC 2.3.1.1). Catalysed by amino-acid N-acetyltransferase: ETEC_3005.
Step 2: N-Acetyl-L-glutamate => N-Acetyl-L-glutamate 5-phosphate. ATP + N-Acetyl-L-glutamate <=> ADP + N-Acetyl-L-glutamate 5-phosphate (R02649, EC 2.7.2.8). Catalysed by acetylglutamate kinase: ETEC_4227.
Step 3: N-Acetyl-L-glutamate 5-phosphate => N-Acetyl-L-glutamate 5-semialdehyde. N-Acetyl-L-glutamate 5-semialdehyde + Orthophosphate + NADP+ <=> N-Acetyl-L-glutamate 5-phosphate + NADPH + H+ (R03443, EC 1.2.1.38). Catalysed by N-acetyl-gamma-glutamyl-phosphate reductase: ETEC_4226.
Step 4: N-Acetyl-L-glutamate 5-semialdehyde => N-Acetylornithine. N-Acetylornithine + 2-Oxoglutarate <=> N-Acetyl-L-glutamate 5-semialdehyde + L-Glutamate (R02283, EC 2.6.1.11). Catalysed by acetylornithine/N-succinyldiaminopimelate aminotransferase: ETEC_3610.
Step 5: N-Acetylornithine => L-Ornithine. N-Acetylornithine + H2O <=> Acetate + L-Ornithine (R00669, EC 3.5.1.16). Catalysed by acetylornithine deacetylase: ETEC_4225.

Reaction sequence 9
Step 1: D-Fructose 6-phosphate + D-Glyceraldehyde 3-phosphate <=> D-Erythrose 4-phosphate + D-Xylulose 5-phosphate (R01067, EC 2.2.1.1). Catalysed by transketolase: ETEC_2569, ETEC_3127.
Step 2: D-Erythrose 4-phosphate + D-Fructose 6-phosphate <=> Sedoheptulose 7-phosphate + D-Glyceraldehyde 3-phosphate. Sedoheptulose 7-phosphate + D-Glyceraldehyde 3-phosphate <=> D-Erythrose 4-phosphate + D-Fructose 6-phosphate (R08575, EC 2.2.1.2). Catalysed by transaldolase: ETEC_0008, ETEC_2568.
Step 3: Sedoheptulose 7-phosphate + D-Glyceraldehyde 3-phosphate <=> D-Ribose 5-phosphate + D-Xylulose 5-phosphate (R01641, EC 2.2.1.1). Catalysed by transketolase: ETEC_2569, ETEC_3127.
Step 4: D-Xylulose 5-phosphate <=> D-Ribulose 5-phosphate. D-Ribulose 5-phosphate <=> D-Xylulose 5-phosphate (R01529, EC 5.1.3.1). Catalysed by ribulose-phosphate 3-epimerase: ETEC_3636.
Step 5: D-Ribulose 5-phosphate <=> D-Ribose 5-phosphate. D-Ribose 5-phosphate <=> D-Ribulose 5-phosphate (R01056, EC 5.3.1.6). Catalysed by ribose 5-phosphate isomerase A: ETEC_3106; ribose 5-phosphate isomerase B: ETEC_4400.

Reaction sequence 10
Step 1: 3-Phospho-D-glycerate <=> 3-Phosphonooxypyruvate. 3-Phospho-D-glycerate + NAD+ <=> 3-Phosphonooxypyruvate + NADH + H+ (R01513, EC 1.1.1.95). Catalysed by D-3-phosphoglycerate dehydrogenase / 2-oxoglutarate reductase: ETEC_3105.
Step 2: 3-Phosphonooxypyruvate <=> O-Phospho-L-serine. O-Phospho-L-serine + 2-Oxoglutarate <=> 3-Phosphonooxypyruvate + L-Glutamate (R04173, EC 2.6.1.52). Catalysed by phosphoserine aminotransferase: ETEC_0975.
Step 3: O-Phospho-L-serine => L-Serine. O-Phospho-L-serine + H2O <=> L-Serine + Orthophosphate (R00582, EC 3.1.3.3). Catalysed by phosphoserine phosphatase: ETEC_4743.

Reaction sequence 11
Step 1: Chorismate <=> Prephenate (R01715, EC 5.4.99.5). Catalysed by chorismate mutase / prephenate dehydratase: P-protein (ETEC_2806); chorismate mutase / prephenate dehydrogenase: T-protein (ETEC_2807).
Step 2: Prephenate => Phenylpyruvate. Prephenate <=> Phenylpyruvate + H2O + CO2 (R01373, EC 4.2.1.51). Catalysed by chorismate mutase / prephenate dehydratase: P-protein.
Step 3: Phenylpyruvate => L-Phenylalanine. L-Phenylalanine + 2-Oxoglutarate <=> Phenylpyruvate + L-Glutamate (R00694, EC 2.6.1.1, 2.6.1.57, 2.6.1.9). Catalysed by aspartate aminotransferase: ETEC_0996; histidinol-phosphate aminotransferase: ETEC_2165; aromatic-amino-acid transaminase: ETEC_4364.

Reaction sequence 12
Step 1: Chorismate => Prephenate. Reaction R01715 (P-protein, T-protein), as in step 1 of reaction sequence 11.
Step 2: Prephenate => 3-(4-Hydroxyphenyl)pyruvate. Prephenate + NAD+ <=> 3-(4-Hydroxyphenyl)pyruvate + CO2 + NADH + H+ (R01728, EC 1.3.1.12). Catalysed by chorismate mutase / prephenate dehydrogenase: T-protein.
Step 3: 3-(4-Hydroxyphenyl)pyruvate => L-Tyrosine. L-Tyrosine + 2-Oxoglutarate <=> 3-(4-Hydroxyphenyl)pyruvate + L-Glutamate (R00734, EC 2.6.1.1, 2.6.1.57, 2.6.1.9). Catalysed by aspartate aminotransferase: ETEC_0996; histidinol-phosphate aminotransferase: ETEC_2165; aromatic-amino-acid transaminase: ETEC_4364.

Reaction sequence 13
Step 1: Oxaloacetate + Acetyl-CoA => Citrate. Citrate + CoA <=> Acetyl-CoA + H2O + Oxaloacetate (R00351, EC 2.3.3.1, 2.3.3.5). Catalysed by citrate synthase: ETEC_0731; 2-methylcitrate synthase: ETEC_0389.
Step 2: Citrate => Isocitrate. Citrate <=> cis-Aconitate + H2O (R01325, EC 4.2.1.3). Catalysed by aconitate hydratase: ETEC_0778, ETEC_1380; aconitate hydratase 2 / 2-methylisocitrate dehydratase: ETEC_0114. Then: Isocitrate <=> cis-Aconitate + H2O (R01900, EC 4.2.1.3). Catalysed by aconitate hydratase: ETEC_0778, ETEC_1380; aconitate hydratase 2 / 2-methylisocitrate dehydratase: ETEC_0114. Alternatively: Citrate <=> Isocitrate (R01324, EC 4.2.1.3). Catalysed by aconitate hydratase: ETEC_0778, ETEC_1380; aconitate hydratase 2 / 2-methylisocitrate dehydratase: ETEC_0114.
Step 3: Isocitrate => 2-Oxoglutarate. Isocitrate + NADP+ <=> Oxalosuccinate + NADPH + H+ (R01899, EC 1.1.1.42). Catalysed by isocitrate dehydrogenase: ETEC_1260. Then: Oxalosuccinate <=> 2-Oxoglutarate + CO2 (R00268, EC 1.1.1.42). Catalysed by isocitrate dehydrogenase: ETEC_1260. Alternatively: Isocitrate + NADP+ <=> 2-Oxoglutarate + CO2 + NADPH + H+ (R00267, EC 1.1.1.42). Catalysed by isocitrate dehydrogenase: ETEC_1260.

Reaction sequence 14
Step 1: L-Glutamate => L-Glutamyl 5-phosphate. ATP + L-Glutamate <=> ADP + L-Glutamyl 5-phosphate (R00239, EC 2.7.2.11). Catalysed by glutamate 5-kinase: ETEC_0265.
Step 2: L-Glutamyl 5-phosphate => L-Glutamate 5-semialdehyde. L-Glutamate 5-semialdehyde + Orthophosphate + NADP+ <=> L-Glutamyl 5-phosphate + NADPH + H+ (R03313, EC 1.2.1.41). Catalysed by glutamate-5-semialdehyde dehydrogenase: ETEC_0266.
Step 3: L-Glutamate 5-semialdehyde => (S)-1-Pyrroline-5-carboxylate. L-Glutamate 5-semialdehyde <=> (S)-1-Pyrroline-5-carboxylate + H2O (R03314). Non-enzymatic.
Step 4: (S)-1-Pyrroline-5-carboxylate => L-Proline. L-Proline + NADP+ <=> (S)-1-Pyrroline-5-carboxylate + NADPH + H+ (R01251, EC 1.5.1.2). Catalysed by pyrroline-5-carboxylate reductase: ETEC_0439.

Reaction sequence 15
Step 1: Carbamoyl phosphate + L-Ornithine => L-Citrulline. Carbamoyl phosphate + L-Ornithine <=> Orthophosphate + L-Citrulline (R01398, EC 2.1.3.3). Catalysed by ornithine carbamoyltransferase: ETEC_4600.
Step 2: L-Citrulline + L-Aspartate => N-(L-Arginino)succinate. ATP + L-Citrulline + L-Aspartate <=> AMP + Diphosphate + N-(L-Arginino)succinate (R01954, EC 6.3.4.5). Catalysed by argininosuccinate synthase: ETEC_3438.
Step 3: N-(L-Arginino)succinate => L-Arginine + Fumarate. N-(L-Arginino)succinate <=> Fumarate + L-Arginine (R01086, EC 4.3.2.1). Catalysed by argininosuccinate lyase: ETEC_4228.

Reaction sequence 16
Step 1: L-Serine => O-Acetyl-L-serine. L-Serine + Acetyl-CoA <=> O-Acetyl-L-serine + CoA (R00586, EC 2.3.1.30). Catalysed by serine O-acetyltransferase: ETEC_3850, ETEC_4728.
Step 2: O-Acetyl-L-serine + Hydrogen sulfide => L-Cysteine. O-Acetyl-L-serine + Hydrogen sulfide <=> L-Cysteine + Acetate (R00897, EC 2.5.1.47). Catalysed by cysteine synthase: ETEC_2527.

Reaction sequence 17 (genes listed for only part of it)
Step 1: Pyruvate => (R)-2-Methylmalate. Reaction R07399. No gene is listed for this step.
Step 2: (R)-2-Methylmalate => 2-Methylmaleate. (R)-2-Methylmalate <=> 2-Methylmaleate + H2O (R03896, EC 4.2.1.35). Catalysed by 3-isopropylmalate/(R)-2-methylmalate dehydratase large subunit: ETEC_0071; 3-isopropylmalate/(R)-2-methylmalate dehydratase small subunit: ETEC_0070.
Step 3: 2-Methylmaleate => D-erythro-3-Methylmalate. 2-Methylmaleate + H2O <=> D-erythro-3-Methylmalate (R03898, EC 4.2.1.35). Catalysed by 3-isopropylmalate/(R)-2-methylmalate dehydratase large subunit: ETEC_0071; 3-isopropylmalate/(R)-2-methylmalate dehydratase small subunit: ETEC_0070.
Step 4: D-erythro-3-Methylmalate => 2-Oxobutanoate. 2-Oxobutanoate + CO2 + NADH + H+ <=> D-erythro-3-Methylmalate + NAD+ (R00994, EC 1.1.1.85). Catalysed by 3-isopropylmalate dehydrogenase: ETEC_0072.

Reaction sequence 18 (genes listed for only part of it)
Step 1: L-Methionine => S-Adenosyl-L-methionine. Orthophosphate + Diphosphate + S-Adenosyl-L-methionine <=> ATP + L-Methionine + H2O (R00177, EC 2.5.1.6). Catalysed by S-adenosylmethionine synthetase: ETEC_3132.
Step 2: S-Adenosyl-L-methionine => S-Adenosyl-L-homocysteine. Reaction R10404. No gene is listed for this step.
Step 3: S-Adenosyl-L-homocysteine => S-Ribosyl-L-homocysteine. S-Adenosyl-L-homocysteine + H2O <=> S-Ribosyl-L-homocysteine + Adenine (R00194, EC 3.2.2.9). Catalysed by adenosylhomocysteine nucleosidase: ETEC_0155.
Step 4: S-Ribosyl-L-homocysteine => L-Homocysteine. S-Ribosyl-L-homocysteine <=> (S)-4,5-Dihydroxypentane-2,3-dione + L-Homocysteine (R01291, EC 4.4.1.21). Catalysed by S-ribosylhomocysteine lyase: ETEC_2883.
Step 5: L-Homocysteine => L-Cystathionine. Reaction R10305. No gene is listed for this step.
Step 6: L-Cystathionine => L-Cysteine. Reaction R01001. No gene is listed for this step.

Reaction sequence 19 (genes listed for only part of it)
Step 1: D-Ribulose 5-phosphate + Formaldehyde <=> D-arabino-Hex-3-ulose 6-phosphate. Reaction R05338. No gene is listed for this step.
Step 2: D-arabino-Hex-3-ulose 6-phosphate <=> D-Fructose 6-phosphate. Reaction R05339. No gene is listed for this step.
Step 3: D-Fructose 6-phosphate <=> D-Fructose 1,6-bisphosphate. ATP + D-Fructose 6-phosphate <=> ADP + D-Fructose 1,6-bisphosphate (R00756, EC 2.7.1.11). Catalysed by 6-phosphofructokinase 1: ETEC_4185; 6-phosphofructokinase 2: ETEC_1755.
Step 4: D-Fructose 1,6-bisphosphate <=> D-Glyceraldehyde 3-phosphate. D-Fructose 1,6-bisphosphate <=> Glycerone phosphate + D-Glyceraldehyde 3-phosphate (R01068, EC 4.1.2.13). Catalysed by fructose-bisphosphate aldolase, class II: ETEC_3117; fructose-bisphosphate aldolase, class I: ETEC_2236.

Further reactions
  N-Acetyl-L-citrulline => L-Citrulline. N-Acetyl-L-citrulline + H2O <=> Acetate + L-Citrulline (R09107, EC 3.5.1.16). Catalysed by acetylornithine deacetylase: ETEC_4225.
  L-Threonine => 2-Oxobutanoate. L-Threonine <=> 2-Oxobutanoate + Ammonia (R00996, EC 4.3.1.19). Catalysed by threonine dehydratase: ETEC_3385, ETEC_4055.
  O-Phospho-L-homoserine => L-Threonine. O-Phospho-L-homoserine + H2O <=> L-Threonine + Orthophosphate (R01466, EC 4.2.3.1). Catalysed by threonine synthase: ETEC_0004.
  Prephenate => L-Arogenate. Oxaloacetate + L-Arogenate <=> L-Aspartate + Prephenate (R01731, EC 2.6.1.57). Catalysed by aromatic-amino-acid transaminase: ETEC_4364.
  L-Arogenate => L-Phenylalanine. L-Arogenate <=> L-Phenylalanine + H2O + CO2 (R00691, EC 4.2.1.51). Catalysed by chorismate mutase / prephenate dehydratase: P-protein.
  D-Ribose 5-phosphate => 5-Phospho-alpha-D-ribose 1-diphosphate. ATP + D-Ribose 5-phosphate <=> AMP + 5-Phospho-alpha-D-ribose 1-diphosphate (R01049, EC 2.7.6.1). Catalysed by ribose-phosphate pyrophosphokinase: ETEC_1311.
  3-Methyl-2-oxobutanoic acid => alpha-Isopropylmalate. alpha-Isopropylmalate + CoA <=> Acetyl-CoA + 3-Methyl-2-oxobutanoic acid + H2O (R01213, EC 2.3.3.13). Catalysed by 2-isopropylmalate synthase: ETEC_0073.
  alpha-Isopropylmalate => (2R,3S)-3-Isopropylmalate. (2R,3S)-3-Isopropylmalate <=> alpha-Isopropylmalate (R10170, EC 4.2.1.33). Catalysed by 3-isopropylmalate/(R)-2-methylmalate dehydratase large subunit: ETEC_0071; 3-isopropylmalate/(R)-2-methylmalate dehydratase small subunit: ETEC_0070.
  (2R,3S)-3-Isopropylmalate => 4-Methyl-2-oxopentanoate. (2R,3S)-3-Isopropylmalate + NAD+ <=> 4-Methyl-2-oxopentanoate + CO2 + NADH + H+ (R10052, EC 1.1.1.85). Catalysed by 3-isopropylmalate dehydrogenase: ETEC_0072.
  L-Aspartate <=> Oxaloacetate. L-Aspartate + 2-Oxoglutarate <=> Oxaloacetate + L-Glutamate (R00355, EC 2.6.1.1). Catalysed by aspartate aminotransferase: ETEC_0996.
  L-Aspartate => L-Asparagine. ATP + L-Aspartate + Ammonia <=> AMP + Diphosphate + L-Asparagine (R00483, EC 6.3.1.1). Catalysed by aspartate--ammonia ligase: ETEC_4035.
  L-Aspartate => L-Asparagine. ATP + L-Aspartate + L-Glutamine + H2O <=> AMP + Diphosphate + L-Asparagine + L-Glutamate (R00578, EC 6.3.5.4). Catalysed by asparagine synthase (glutamine-hydrolysing): ETEC_0691.
  L-Glutamate => L-Glutamine. ATP + L-Glutamate + Ammonia <=> ADP + Orthophosphate + L-Glutamine (R00253, EC 6.3.1.2). Catalysed by glutamine synthetase: ETEC_4139.
  L-Glutamine => L-Glutamate. 2 L-Glutamate + NADP+ <=> L-Glutamine + 2-Oxoglutarate + NADPH + H+ (R00114, EC 1.4.1.13). Catalysed by glutamate synthase (NADPH) large chain: ETEC_3477; glutamate synthase (NADPH) small chain: ETEC_3478.
  L-Threonine <=> Glycine. L-Threonine <=> Glycine + Acetaldehyde (R00751, EC 4.1.2.48). Catalysed by threonine aldolase: ETEC_0937.
  Glycine <=> L-Serine. 5,10-Methylenetetrahydrofolate + Glycine + H2O <=> Tetrahydrofolate + L-Serine (R00945, EC 2.1.2.1). Catalysed by glycine hydroxymethyltransferase: ETEC_2708.
  L-Serine => Pyruvate. L-Serine <=> Pyruvate + Ammonia (R00220, EC 4.3.1.17, 4.3.1.19). Catalysed by L-serine dehydratase: ETEC_1846, ETEC_2987, ETEC_3380; threonine dehydratase: ETEC_3385, ETEC_4055.
  2-Oxoglutarate <=> L-Glutamate. L-Alanine + 2-Oxoglutarate <=> Pyruvate + L-Glutamate (R00258, EC 2.6.1.2). Catalysed by alanine-synthesizing transaminase: ETEC_2425.
  (S)-1-Pyrroline-5-carboxylate => L-Proline. L-Proline + NAD+ <=> (S)-1-Pyrroline-5-carboxylate + NADH + H+ (R01248, EC 1.5.1.2). Catalysed by pyrroline-5-carboxylate reductase: ETEC_0439.
  O-Phospho-L-serine => L-Cysteine. O-Phospho-L-serine + Hydrogen sulfide <=> L-Cysteine + Orthophosphate (R07274, EC 2.5.1.47). Catalysed by cysteine synthase: ETEC_2527.
  O-Acetyl-L-serine => S-Sulfo-L-cysteine. O-Acetyl-L-serine + Thiosulfate <=> S-Sulfo-L-cysteine + Acetate (R03132, EC 2.5.1.144). Catalysed by S-sulfo-L-cysteine synthase (O-acetyl-L-serine-dependent): ETEC_2534.
  L-Histidinol => L-Histidine. L-Histidinol + 2 NAD+ + H2O <=> L-Histidine + 2 NADH + 2 H+ (R01158, EC 1.1.1.23). Catalysed by histidinol dehydrogenase: ETEC_2164.
  L-Leucine <=> 4-Methyl-2-oxopentanoate. L-Leucine + 2-Oxoglutarate <=> 4-Methyl-2-oxopentanoate + L-Glutamate (R01090, EC 2.6.1.42). Catalysed by branched-chain amino acid aminotransferase: ETEC_4053.

Name of this pathway: Biosynthesis of amino acids - Escherichia coli O78:H11:K80 H10407 (ETEC)
KEGG pathway elh01230
Class: Pathway map

This map presents a modular architecture of the biosynthesis pathways of twenty amino acids, which may be viewed as consisting of the core part and its extensions. The core part is the KEGG module for conversion of three-carbon compounds from glyceraldehyde-3P to pyruvate, together with the pathways around serine and glycine. This KEGG module is the most conserved one in the KEGG MODULE database and is found in almost all the completely sequenced genomes. The extensions are the pathways containing the reaction modules RM001, RM033, RM032, and RM002 for biosynthesis of branched-chain amino acids (left) and basic amino acids (bottom), and the pathways for biosynthesis of histidine and aromatic amino acids (top right). It is interesting to note that the so-called essential amino acids that cannot be synthesized in human and other organisms generally appear in these extensions. Furthermore, the bottom extension of basic amino acids appears to be most divergent containing multiple pathways for lysine biosynthesis and multiple gene sets for arginine biosynthesis.

Modules complete in this genome
  Valine/isoleucine biosynthesis, pyruvate => valine / 2-oxobutanoate => isoleucine (M00019)
  Serine biosynthesis, glycerate-3P => serine (M00020)
  Cysteine biosynthesis, serine => cysteine (M00021)
  Shikimate pathway, phosphoenolpyruvate + erythrose-4P => chorismate (M00022)
  Tryptophan biosynthesis, chorismate => tryptophan (M00023)
  Phenylalanine biosynthesis, chorismate => phenylpyruvate => phenylalanine (M00024)
  Tyrosine biosynthesis, chorismate => HPP => tyrosine (M00025)
  Histidine biosynthesis, PRPP => histidine (M00026)
  Ornithine biosynthesis, glutamate => ornithine (M00028)
  Citrate cycle, first carbon oxidation, oxaloacetate => 2-oxoglutarate (M00010)
  Glycolysis, core module involving three-carbon compounds (M00002)
  PRPP biosynthesis, ribose-5P => PRPP (M00005)
  Pentose phosphate pathway, non-oxidative phase, fructose-6P => ribose-5P (M00007)
  Proline biosynthesis, glutamate => proline (M00015)
  Lysine biosynthesis, succinyl-DAP pathway, aspartate => lysine (M00016)
  Methionine biosynthesis, aspartate => homoserine => methionine (M00017)
  Threonine biosynthesis, aspartate => homoserine => threonine (M00018)
  Isoleucine biosynthesis, threonine => 2-oxobutanoate => isoleucine (M00570)
  Leucine biosynthesis, 2-oxoisovalerate => 2-oxoisocaproate (M00432)
  Arginine biosynthesis, ornithine => arginine (M00844)
